ijo1366_reduced (dmccloskey/SBaaS): Unassigned
Organism: Escherichia coli str. K-12 substr. MG1655
3 reactions and 5 genes.

1. ATP maintenance requirement (ATPM), EC 3.6.1.15, 3.6.1.3, 3.6.1.5
   H2O + ATP => Phosphate + ADP + H+  (cytoplasm)

2. Carbamate kinase (CBMKr), EC 2.7.2.2
   CO2 + Ammonium + ATP => ADP + Carbamoyl phosphate + 2 H+  (cytoplasm)
   Genes: ybcF [b0521] or yahI [b0323] or yqeA [b2874]

3. HCO3 equilibration reaction (HCO3E), EC 4.2.1.1
   CO2 + H2O => Bicarbonate + H+  (cytoplasm)
   Genes: can [b0126] or cynT [b0339]